Protein export - Chlamydia trachomatis G/9768
KEGG pathway ctw03060
Organism: Chlamydia trachomatis G/9768 (Prokaryotes > Bacteria > Chlamydiota > Chlamydia)
The steps and any description are KEGG's general ones. This genome's genes are matched to them by orthology.
Class: Genetic Information Processing > Folding, sorting and degradation

The protein export is the active transport of proteins from the cytoplasm to the exterior of the cell, or to the periplasmic compartment in Gram-negative bacteria. The sec dependent pathway is the general protein export system that transports newly synthesized proteins into or across the cell membrane. The translocation channel is formed from a conserved trimeric membrane protein complex, called the Sec61/SecY complex. The twin-arginine translocation (Tat) pathway is another protein transport system that transports folded proteins in bacteria, archaea, and chloroplasts. Many Tat systems comprise three functionally different membrane proteins, TatA, TatB, and TatC, but TatA and TatE seem to have overlapping functions, with TatA having by far the more important role.

## Genes
  secY (G9768_02680): preprotein translocase subunit SecY [K03076]
  secE (G9768_01640): preprotein translocase subunit SecE [K03073]
  secG (G9768_01810): preprotein translocase subunit SecG [K03075]
  G9768_02335: bifunctional preprotein translocase subunit SecD/SecF [K12257]
  yajC (G9768_03925): preprotein translocase subunit YajC [K03210]
  G9768_01290: putative inner membrane protein translocase component YidC [K03217]
  secA (G9768_03710): preprotein translocase subunit SecA [K03070; EC 7.4.2.8]
  G9768_00135: signal recognition particle, subunit FFH/SRP54 [K03106; EC 3.6.5.4]
  G9768_04360: Cell Division Protein [K03110]
  G9768_00110: signal peptidase I [K03100; EC 3.4.21.89]
  lspA (G9768_02105): lipoprotein signal peptidase [K03101; EC 3.4.23.36]
